blankName (saracardoso/Metabolic_Models): Transport reactions (part 9 of 20)
Organism: Homo sapiens
4034 reactions and 586 genes.

- choline [cytosol] -> choline [mitochondria]. MAR08657, no gene assigned. Closed in the default model.
- choline [cytosol] -> choline [nucleus]. MAR08361, no gene assigned. Closed in the default model.
- choline [cytosol] -> choline [Golgi apparatus]. MAR08524, no gene assigned. Closed in the default model.
- choline [cytosol] -> choline [endoplasmic reticulum]. MAR08526, no gene assigned. Closed in the default model.
- 2 chloride [extracellular] + H2O [cytosol] -> 2 chloride [cytosol] + H2O [extracellular]. Chloride Transport via Hydroxide Antiport (2:1) (EC 2.7.3.2), encoded by SLC26A6. PMID 12759755.
- chloride [extracellular] + Na+ [extracellular] + taurine [extracellular] -> chloride [cytosol] + Na+ [cytosol] + taurine [cytosol]. Neurotransmitter:Sodium Symporter (Nss) Tcdb:2.A.22.3.3 (EC 2.3.1.86), encoded by SLC6A6. PMID 12719981.
- taurine [cytosol] <-> taurine [peroxisome]. MAR04986, encoded by SLC6A6.
- Na+ [cytosol] + taurine [cytosol] <-> Na+ [peroxisome] + taurine [peroxisome]. MAR05452, encoded by SLC6A6.
- taurine [cytosol] -> taurine [extracellular]. Secretion of Taurine, no gene assigned. PMID 14992263.
- 2 Na+ [extracellular] + taurine [extracellular] -> 2 Na+ [cytosol] + taurine [cytosol]. MAR05451, encoded by SLC6A6.
- H+ [extracellular] + taurine [extracellular] -> H+ [cytosol] + taurine [cytosol]. Transport of Taurine by Pat1, encoded by SLC36A1. PMID 19074966, 18195088, 18400692, 15345686, 17123464, 11416204.
- chloride [extracellular] + 2 Na+ [extracellular] + guanidinoacetate [extracellular] -> chloride [cytosol] + guanidinoacetate [cytosol] + 2 Na+ [cytosol]. Transport of Guanidinoacetic Acid, no gene assigned. Closed in the default model.
- guanidinoacetate [extracellular] <-> guanidinoacetate [cytosol]. Transport of Guanidinoacetic Acid, no gene assigned.
- chloride [extracellular] + 2 Na+ [extracellular] + 3-ureidopropionate [extracellular] -> 3-ureidopropionate [cytosol] + chloride [cytosol] + 2 Na+ [cytosol]. Transport of 3-Ureidopropionate, no gene assigned. Closed in the default model.
- L-carnitine [cytosol] + linoleic-carnitine [peroxisome] -> L-carnitine [peroxisome] + linoleic-carnitine [cytosol]. Facilitated Diffusion, no gene assigned. PMID 14598172, 1735445, 18406340, 1988962, 2351134, 2355017, 6361812, 7892212, 8132483.
- linoleic-carnitine [cytosol] + Na+ [cytosol] -> Na+ [extracellular] + linoleic-carnitine [extracellular]. Transport of Linoleyl Carnitine, Sodium Symport (EC 3.1.1.4), no gene assigned. Closed in the default model.
- linoleic-carnitine [cytosol] <-> linoleic-carnitine [extracellular]. Transport of Linoleyl Carnitine, Diffusion, no gene assigned.
- linoleic-carnitine [extracellular] -> linoleic-carnitine [cytosol]. Transport of Linoleyl Carnitine, no gene assigned. Closed in the default model.
- L-carnitine [cytosol] + arachidonyl-carnitine [peroxisome] -> arachidonyl-carnitine [cytosol] + L-carnitine [peroxisome]. Facilitated Diffusion, no gene assigned. PMID 14598172, 1735445, 18406340, 1988962, 2351134, 2355017, 6361812, 7892212, 8132483.
- L-carnitine [endoplasmic reticulum] + stearidonic acid [cytosol] <-> L-carnitine [cytosol] + stearidonic acid [endoplasmic reticulum]. Utilized Transport, no gene assigned. PMID 17466261.
- gamma-linolenate [endoplasmic reticulum] + L-carnitine [cytosol] -> gamma-linolenate [cytosol] + L-carnitine [endoplasmic reticulum]. Utilized Transport, no gene assigned. PMID 17466261. Closed in the default model.
- ATP [cytosol] + gamma-linolenate [cytosol] + H2O [cytosol] -> ADP [cytosol] + gamma-linolenate [extracellular] + H+ [cytosol] + Pi [cytosol]. MAR00403, encoded by ABCA1. PMID 16858612.
- gamma-linolenate [extracellular] -> gamma-linolenate [cytosol]. MAR00400, encoded by SLC27A6 or FABP3 or SLC27A1 or CD36 or SLC27A3 or FABP2 or FABP1 or FABP7 or FABP5 or SLC27A4 or FABP6 or FABP4 or FABP12 or FABP9. PMID 12883891, 12856180, 11023036, 1554704, 18021224, 4553030, 793184, 8725559, 8781017, 12739169.
- L-carnitine [endoplasmic reticulum] + oleate [cytosol] -> L-carnitine [cytosol] + oleate [endoplasmic reticulum]. Utilized Transport, no gene assigned. PMID 17466261. Closed in the default model.
- L-carnitine [cytosol] + linolenate [endoplasmic reticulum] -> L-carnitine [endoplasmic reticulum] + linolenate [cytosol]. Utilized Transport, no gene assigned. PMID 17466261. Closed in the default model.
- L-carnitine [endoplasmic reticulum] + linoleate [cytosol] -> L-carnitine [cytosol] + linoleate [endoplasmic reticulum]. Utilized Transport, no gene assigned. PMID 17466261. Closed in the default model.
- dihomo-gamma-linolenate [endoplasmic reticulum] + L-carnitine [cytosol] -> dihomo-gamma-linolenate [cytosol] + L-carnitine [endoplasmic reticulum]. Utilized Transport, no gene assigned. PMID 17466261. Closed in the default model.
- ATP [cytosol] + dihomo-gamma-linolenate [cytosol] + H2O [cytosol] -> ADP [cytosol] + dihomo-gamma-linolenate [extracellular] + H+ [cytosol] + Pi [cytosol]. MAR00407, encoded by ABCA1. PMID 16858612.
- dihomo-gamma-linolenate [extracellular] -> dihomo-gamma-linolenate [cytosol]. MAR00404, encoded by SLC27A6 or FABP3 or SLC27A1 or CD36 or SLC27A3 or FABP2 or FABP1 or FABP7 or FABP5 or SLC27A4 or FABP6 or FABP4 or FABP12 or FABP9. PMID 12856180, 12883891, 11023036, 1554704, 18021224, 4553030, 793184, 8725559, 8781017, 12739169.
- L-carnitine [endoplasmic reticulum] + palmitolate [cytosol] -> L-carnitine [cytosol] + palmitolate [endoplasmic reticulum]. Utilized Transport, no gene assigned. PMID 17466261. Closed in the default model.
- ATP [cytosol] + H2O [cytosol] + linolenate [cytosol] -> ADP [cytosol] + H+ [cytosol] + linolenate [extracellular] + Pi [cytosol]. MAR00351, encoded by ABCA1. PMID 16858612.
- linolenate [extracellular] -> linolenate [cytosol]. MAR00348, encoded by SLC27A6 or FABP3 or SLC27A1 or CD36 or SLC27A3 or FABP2 or FABP1 or FABP7 or FABP5 or SLC27A4 or FABP6 or FABP4 or FABP12 or FABP9. PMID 12883891, 12856180, 11023036, 1554704, 18021224, 4553030, 793184, 8725559, 8781017, 12739169.
- 2 oleate [cytosol] <-> 2 oleate [endoplasmic reticulum]. Transport of Octadecenoyl Coeznyme A into the Enterocytes, encoded by FABP1. PMID 9555061, 18511927, 9054409, 9082452, 19019918.
- L-carnitine [extracellular] + palmitolate [cytosol] -> L-carnitine [cytosol] + palmitolate [extracellular]. Transport of Hexadecenoate (N-C16:1) via Carnitine Antiport (EC 2.7.8.27), no gene assigned. PMID 22041191. Closed in the default model.
- palmitolate [extracellular] -> palmitolate [cytosol]. MAR00225, encoded by SLC27A6 or FABP3 or SLC27A1 or CD36 or SLC27A3 or FABP2 or FABP1 or FABP7 or FABP5 or SLC27A4 or FABP6 or FABP4 or FABP12 or FABP9. PMID 12856180, 12883891, 11023036, 1554704, 18021224, 4553030, 793184, 8725559, 8781017, 12739169. Closed in the default model.
- ATP [cytosol] + H2O [cytosol] + palmitolate [cytosol] -> ADP [cytosol] + H+ [cytosol] + palmitolate [extracellular] + Pi [cytosol]. MAR00231, encoded by ABCA1. PMID 16858612.
- palmitate [endoplasmic reticulum] -> palmitate [cytosol]. Palmitate Er Export, no gene assigned. Closed in the default model.
- ATP [cytosol] + H2O [cytosol] + palmitate [cytosol] -> ADP [cytosol] + H+ [cytosol] + palmitate [extracellular] + Pi [cytosol]. MAR00224, encoded by ABCA1. PMID 16858612.
- palmitate [extracellular] -> palmitate [cytosol]. MAR00216, encoded by SLC27A6 or FABP3 or SLC27A1 or CD36 or SLC27A3 or FABP2 or FABP1 or FABP7 or FABP5 or SLC27A4 or FABP6 or FABP4 or FABP12 or FABP9. PMID 12883891, 12856180, 11023036, 1554704, 18021224, 4553030, 793184, 8725559, 8781017, 12739169. Closed in the default model.
- ATP [cytosol] + H2O [cytosol] + palmitate [cytosol] -> ADP [cytosol] + H+ [cytosol] + palmitate [peroxisome] + Pi [cytosol]. ATP-Binding Cassette (ABC) Tcdb:3.A.1.203.3, encoded by ABCD1. PMID 18619829.
- palmitate [peroxisome] -> palmitate [cytosol]. MAR09678, no gene assigned.
- Na+ [extracellular] + palmitate [extracellular] -> Na+ [cytosol] + palmitate [cytosol]. MAR08939 (EC 6.2.1.-), encoded by SLC27A6 or SLC27A1 or SLC27A3 or SLC27A4. Closed in the default model.
- ATP [cytosol] + CoA [cytosol] + palmitate [extracellular] -> AMP [cytosol] + palmitoyl-CoA [cytosol] + PPi [cytosol]. Transport of Hexadecanoate, encoded by SLC27A4. PMID 10518211, 20086080, 12856180, 26635907. Closed in the default model.
- ATP [cytosol] + H2O [cytosol] + palmitoyl-CoA [cytosol] -> ADP [cytosol] + H+ [cytosol] + palmitoyl-CoA [peroxisome] + Pi [cytosol]. MAR03011, encoded by IDH3G or PDZD4 or ABCD1 or SLC6A8 or PNCK or DUSP9 or SSR4 or SRPK3 or BCAP31 or PLXNB3 or L1CAM. PMID 18619829. Closed in the default model.
- palmitoyl-CoA [cytosol] -> palmitoyl-CoA [peroxisome]. Fatty Acid Intracellular Transport, no gene assigned. Closed in the default model.
- 2 palmitoyl-CoA [cytosol] <-> 2 palmitoyl-CoA [endoplasmic reticulum]. Transport of Palmitoyl Coenzyme A, encoded by FABP1. PMID 9555061, 18511927, 9054409, 9082452, 19019918.
- arachidonate [extracellular] + HCO3- [cytosol] + S-glutathionyl-2-4-dinitrobenzene [cytosol] -> arachidonate [cytosol] + HCO3- [extracellular] + S-glutathionyl-2-4-dinitrobenzene [extracellular]. MAR06124, encoded by SLCO1B1. PMID 14579113, 11076396. Closed in the default model.
- arachidonate [extracellular] + HCO3- [cytosol] + S-glutathionyl-ethacrynic acid [cytosol] -> arachidonate [cytosol] + HCO3- [extracellular] + S-glutathionyl-ethacrynic acid [extracellular]. MAR06125, encoded by SLCO1B1. PMID 14579113, 11076396. Closed in the default model.
- arachidonate [extracellular] + Na+ [extracellular] -> arachidonate [cytosol] + Na+ [cytosol]. MAR08943 (EC 6.2.1.-), encoded by SLC27A6 or SLC27A1 or SLC27A3 or SLC27A4. Closed in the default model.
- arachidonate [extracellular] + ATP [cytosol] + CoA [cytosol] -> AMP [cytosol] + arachidonyl-CoA [cytosol] + PPi [cytosol]. Arachidonate (N-C18:1) Transport by FATP, encoded by SLC27A1 or SLC27A4.
- arachidonyl-CoA [cytosol] + ATP [cytosol] + H2O [cytosol] -> ADP [cytosol] + arachidonyl-CoA [peroxisome] + H+ [cytosol] + Pi [cytosol]. MAR03014, encoded by IDH3G or PDZD4 or ABCD1 or SLC6A8 or PNCK or DUSP9 or SSR4 or SRPK3 or BCAP31 or PLXNB3 or L1CAM. PMID 18619829. Closed in the default model.
- arachidonyl-CoA [cytosol] -> arachidonyl-CoA [peroxisome]. Fatty Acid Intracellular Transport (EC 2.3.1.21), no gene assigned. Closed in the default model.
- cholate [extracellular] + 2 Na+ [extracellular] -> cholate [cytosol] + 2 Na+ [cytosol]. MAR08660, encoded by SLC10A1 or SLC10A2. Closed in the default model.
- cholate [mitochondria] -> cholate [cytosol]. MAR01666 (EC 6.2.1.7), encoded by SLC27A5 or SLC27A2. PMID 12543708.
- 5beta-cholestane-3alpha,7alpha-diol [cytosol] -> 5beta-cholestane-3alpha,7alpha-diol [mitochondria]. MAR01679, no gene assigned. PMID 12543708. Closed in the default model.
- 3alpha,7alpha-dihydroxy-5beta-cholestanate [cytosol] -> 3alpha,7alpha-dihydroxy-5beta-cholestanate [mitochondria]. MAR01694 (EC 2.3.1.176, 2.3.1.16), encoded by ACAA1 or HADHB or MYO5B or ACAA2. PMID 12543708. Closed in the default model.
- 3alpha,7alpha-dihydroxy-5beta-cholestanate [mitochondria] -> 3alpha,7alpha-dihydroxy-5beta-cholestanate [peroxisome]. Lipid, Flip-Flop Intracellular Transport (EC 4.1.1.34), no gene assigned. PMID 12840657. Closed in the default model.
- 3alpha,7alpha-dihydroxy-5beta-cholestanate [cytosol] <-> 3alpha,7alpha-dihydroxy-5beta-cholestanate [endoplasmic reticulum]. MAR01695, no gene assigned. PMID 12543708.
- 3alpha,7alpha-dihydroxy-5beta-cholestanate [cytosol] + ATP [cytosol] + H2O [cytosol] -> 3alpha,7alpha-dihydroxy-5beta-cholestanate [peroxisome] + ADP [cytosol] + H+ [cytosol] + Pi [cytosol]. MAR01696, encoded by ABCD3. PMID 17173541.
- 25(R)DHCA-CoA [cytosol] <-> 25(R)DHCA-CoA [peroxisome]. MAR01701, no gene assigned. PMID 12543708.
- 25(R)DHCA-CoA [endoplasmic reticulum] + 2 ATP [endoplasmic reticulum] + 2 H2O [endoplasmic reticulum] -> 25(R)DHCA-CoA [peroxisome] + 2 ADP [endoplasmic reticulum] + 2 H+ [endoplasmic reticulum] + 2 Pi [endoplasmic reticulum]. MAR01702, no gene assigned. PMID 12543708, 17034878. Closed in the default model.
- chenodeoxycholoyl-CoA [cytosol] <-> chenodeoxycholoyl-CoA [peroxisome]. MAR01717, no gene assigned. PMID 10884298, 6469982.
- chenodeoxycholoyl-CoA [cytosol] <-> chenodeoxycholoyl-CoA [endoplasmic reticulum]. MAR01725, no gene assigned. PMID 10884298, 6469982.
- 5beta-cholestan-3alpha,7alpha,12alpha,24(S)-tetrol [cytosol] -> 5beta-cholestan-3alpha,7alpha,12alpha,24(S)-tetrol [mitochondria]. MAR01744, no gene assigned. PMID 12543708.
- 5beta-cholestan-3alpha,7alpha,24(S)-triol [cytosol] -> 5beta-cholestan-3alpha,7alpha,24(S)-triol [mitochondria]. MAR01745, no gene assigned. PMID 12543708.
- tetraHCA [mitochondria] -> tetraHCA [cytosol]. MAR01752, no gene assigned. PMID 12543708.
- 3,7,24THCA [mitochondria] -> 3,7,24THCA [cytosol]. MAR01753, no gene assigned. PMID 12543708.
- 25(R)TetraHCA-CoA [cytosol] -> 25(R)TetraHCA-CoA [peroxisome]. MAR01758, no gene assigned. PMID 12543708.
- 3,7,24THCA-CoA [cytosol] -> 3,7,24THCA-CoA [peroxisome]. MAR01759, no gene assigned. PMID 12543708.
- 27-hydroxycholesterol [cytosol] -> 27-hydroxycholesterol [mitochondria]. MAR01764, no gene assigned. Closed in the default model.
- 5beta-cholestane-3alpha,7alpha,12alpha,26-tetrol [cytosol] -> 5beta-cholestane-3alpha,7alpha,12alpha,26-tetrol [mitochondria]. MAR01772, no gene assigned. PMID 12543708. Closed in the default model.
- 5beta-cholestane-3alpha,7alpha,26-triol [cytosol] -> 5beta-cholestane-3alpha,7alpha,26-triol [mitochondria]. MAR01774, no gene assigned. PMID 12543708. Closed in the default model.
- chenodiol [cytosol] <-> chenodiol [endoplasmic reticulum]. MAR01854, no gene assigned. PMID 15975683.
- 2 ATP [peroxisome] + 2 H2O [peroxisome] + taurocholate [peroxisome] -> 2 ADP [peroxisome] + 2 H+ [peroxisome] + 2 Pi [peroxisome] + taurocholate [extracellular]. MAR01857, no gene assigned. PMID 12663868, 14716480, 15209530, 15297262, 1599411, 17416343, 9068608. Closed in the default model.
- Na+ [extracellular] + taurocholate [extracellular] -> Na+ [cytosol] + taurocholate [cytosol]. MAR01855, encoded by SLC10A1. PMID 6469982. Closed in the default model.
- taurocholate [extracellular] -> taurocholate [cytosol]. Bile Acid Intracellular Transport (EC 6.2.1.5), no gene assigned. Closed in the default model.
- ATP [cytosol] + H2O [cytosol] + taurocholate [extracellular] -> ADP [cytosol] + H+ [cytosol] + Pi [cytosol] + taurocholate [cytosol]. Bile Acid Transport by ABCa8, encoded by ABCA8.
- 2 ATP [peroxisome] + 2 H2O [peroxisome] + taurochenodeoxycholate [peroxisome] -> 2 ADP [peroxisome] + 2 H+ [peroxisome] + 2 Pi [peroxisome] + taurochenodeoxycholate [extracellular]. MAR01861, no gene assigned. PMID 15297262, 17416343. Closed in the default model.
- taurochenodeoxycholate [extracellular] -> taurochenodeoxycholate [cytosol]. Bile Acid Intracellular Transport (EC 4.2.1.17), no gene assigned. Closed in the default model.
- NADH [mitochondria] + NADP+ [mitochondria] + H+ [inner mitochondria] -> H+ [mitochondria] + NAD+ [mitochondria] + NADPH [mitochondria]. MAR04271 (EC 1.6.1.1, 1.6.1.2), encoded by NNT. PMID 10216162, 12223207.
- 1-acylglycerol-chylomicron pool [extracellular] -> 1-acylglycerol-chylomicron pool [cytosol]. MAR00004, no gene assigned.
- NEFA blood pool in -> 0.0048 (10Z)-heptadecenoic acid + 0.0016 (11Z,14Z)-eicosadienoic acid + 0.0016 (11Z,14Z,17Z)-eicosatrienoic acid + 0.0001 (13Z)-eicosenoic acid + 0.0001 (13Z)-octadecenoic acid + 0.0001 (13Z,16Z)-docosadienoic acid + 0.0001 (4Z,7Z,10Z,13Z,16Z)-DPA + 0.0001 (6Z,9Z)-octadecadienoic acid + 0.0001 (6Z,9Z,12Z,15Z,18Z)-TPA + 0.0001 (6Z,9Z,12Z,15Z,18Z,21Z)-THA + 0.0001 (7Z)-octadecenoic acid + 0.0001 (7Z)-tetradecenoic acid + 0.0001 (9E)-tetradecenoic acid + 0.0001 (9Z,12Z,15Z,18Z)-TTA + 0.0001 (9Z,12Z,15Z,18Z,21Z)-TPA + 0.0001 10,13,16,19-docosatetraenoic acid + 0.0001 10,13,16-docosatriynoic acid + 0.0001 12,15,18,21-tetracosatetraenoic acid + 0.0001 13,16,19-docosatrienoic acid + 0.0001 7-palmitoleic acid + 0.0001 8,11-eicosadienoic acid + 0.0001 9-eicosenoic acid + 0.0001 9-heptadecylenic acid + 0.0017 adrenic acid + 0.0137 arachidonate + 0.0007 behenic acid + 0.0005 cerotic acid + 0.0001 cis-cetoleic acid + 0.0002 cis-erucic acid + 0.0001 cis-gondoic acid + 0.0001 cis-vaccenic acid + 0.0046 DHA + 0.0025 dihomo-gamma-linolenate + 0.0019 DPA + 0.0011 eicosanoate + 0.0001 elaidate + 0.002 EPA + 0.0048 gamma-linolenate + 0.0001 henicosanoic acid + 0.0034 lauric acid + 0.0012 lignocerate + 0.071 linoleate + 0.0005 linolenate + 0.0056 margaric acid + 0.0005 mead acid + 0.0283 myristic acid + 0.0003 nervonic acid + 0.0001 nonadecylic acid + 0.3746 oleate + 0.0001 omega-3-arachidonic acid + 0.2949 palmitate + 0.0686 palmitolate + 0.003 pentadecylic acid + 0.0001 physeteric acid + 0.1031 stearate + 0.0001 stearidonic acid + 0.0002 tricosanoic acid + 0.0001 tridecylic acid + 0.0001 ximenic acid in the extracellular. MAR00015, no gene assigned. Closed in the default model.
- (10Z)-heptadecenoic acid [extracellular] -> (10Z)-heptadecenoic acid [cytosol]. MAR00240, encoded by SLC27A6 or FABP3 or SLC27A1 or CD36 or SLC27A3 or FABP2 or FABP1 or FABP7 or FABP5 or SLC27A4 or FABP6 or FABP4 or FABP12 or FABP9.
- (10Z)-heptadecenoic acid [cytosol] + ATP [cytosol] + H2O [cytosol] -> (10Z)-heptadecenoic acid [extracellular] + ADP [cytosol] + H+ [cytosol] + Pi [cytosol]. MAR00243, encoded by ABCA1.
- (11Z,14Z)-eicosadienoic acid [extracellular] -> (11Z,14Z)-eicosadienoic acid [cytosol]. MAR00428, encoded by SLC27A6 or FABP3 or SLC27A1 or CD36 or SLC27A3 or FABP2 or FABP1 or FABP7 or FABP5 or SLC27A4 or FABP6 or FABP4 or FABP12 or FABP9.
- (11Z,14Z)-eicosadienoic acid [cytosol] + ATP [cytosol] + H2O [cytosol] -> (11Z,14Z)-eicosadienoic acid [extracellular] + ADP [cytosol] + H+ [cytosol] + Pi [cytosol]. MAR00431, encoded by ABCA1.
- (11Z,14Z,17Z)-eicosatrienoic acid [extracellular] -> (11Z,14Z,17Z)-eicosatrienoic acid [cytosol]. MAR00380, encoded by SLC27A6 or FABP3 or SLC27A1 or CD36 or SLC27A3 or FABP2 or FABP1 or FABP7 or FABP5 or SLC27A4 or FABP6 or FABP4 or FABP12 or FABP9.
- (11Z,14Z,17Z)-eicosatrienoic acid [cytosol] + ATP [cytosol] + H2O [cytosol] -> (11Z,14Z,17Z)-eicosatrienoic acid [extracellular] + ADP [cytosol] + H+ [cytosol] + Pi [cytosol]. MAR00383, encoded by ABCA1.
- (13Z)-eicosenoic acid [extracellular] -> (13Z)-eicosenoic acid [cytosol]. MAR00288, encoded by SLC27A6 or FABP3 or SLC27A1 or CD36 or SLC27A3 or FABP2 or FABP1 or FABP7 or FABP5 or SLC27A4 or FABP6 or FABP4 or FABP12 or FABP9.
- (13Z)-eicosenoic acid [cytosol] + ATP [cytosol] + H2O [cytosol] -> (13Z)-eicosenoic acid [extracellular] + ADP [cytosol] + H+ [cytosol] + Pi [cytosol]. MAR00291, encoded by ABCA1.
- (13Z)-octadecenoic acid [extracellular] -> (13Z)-octadecenoic acid [cytosol]. MAR00254, encoded by SLC27A6 or FABP3 or SLC27A1 or CD36 or SLC27A3 or FABP2 or FABP1 or FABP7 or FABP5 or SLC27A4 or FABP6 or FABP4 or FABP12 or FABP9. Closed in the default model.
- (13Z)-octadecenoic acid [cytosol] + ATP [cytosol] + H2O [cytosol] -> (13Z)-octadecenoic acid [extracellular] + ADP [cytosol] + H+ [cytosol] + Pi [cytosol]. MAR00257, encoded by ABCA1.
- (13Z,16Z)-docosadienoic acid [extracellular] -> (13Z,16Z)-docosadienoic acid [cytosol]. MAR00432, encoded by SLC27A6 or FABP3 or SLC27A1 or CD36 or SLC27A3 or FABP2 or FABP1 or FABP7 or FABP5 or SLC27A4 or FABP6 or FABP4 or FABP12 or FABP9.
- (13Z,16Z)-docosadienoic acid [cytosol] + ATP [cytosol] + H2O [cytosol] -> (13Z,16Z)-docosadienoic acid [extracellular] + ADP [cytosol] + H+ [cytosol] + Pi [cytosol]. MAR00435, encoded by ABCA1.
- (4Z,7Z,10Z,13Z,16Z)-DPA [extracellular] -> (4Z,7Z,10Z,13Z,16Z)-DPA [cytosol]. MAR00424, encoded by SLC27A6 or FABP3 or SLC27A1 or CD36 or SLC27A3 or FABP2 or FABP1 or FABP7 or FABP5 or SLC27A4 or FABP6 or FABP4 or FABP12 or FABP9.
- (4Z,7Z,10Z,13Z,16Z)-DPA [cytosol] + ATP [cytosol] + H2O [cytosol] -> (4Z,7Z,10Z,13Z,16Z)-DPA [extracellular] + ADP [cytosol] + H+ [cytosol] + Pi [cytosol]. MAR00427, encoded by ABCA1.
- (6Z,9Z)-octadecadienoic acid [extracellular] -> (6Z,9Z)-octadecadienoic acid [cytosol]. MAR00274, encoded by SLC27A6 or FABP3 or SLC27A1 or CD36 or SLC27A3 or FABP2 or FABP1 or FABP7 or FABP5 or SLC27A4 or FABP6 or FABP4 or FABP12 or FABP9.
- (6Z,9Z)-octadecadienoic acid [cytosol] + ATP [cytosol] + H2O [cytosol] -> (6Z,9Z)-octadecadienoic acid [extracellular] + ADP [cytosol] + H+ [cytosol] + Pi [cytosol]. MAR00277, encoded by ABCA1.
- (6Z,9Z,12Z,15Z,18Z)-TPA [extracellular] -> (6Z,9Z,12Z,15Z,18Z)-TPA [cytosol]. MAR00420, encoded by SLC27A6 or FABP3 or SLC27A1 or CD36 or SLC27A3 or FABP2 or FABP1 or FABP7 or FABP5 or SLC27A4 or FABP6 or FABP4 or FABP12 or FABP9.
- (6Z,9Z,12Z,15Z,18Z)-TPA [cytosol] + ATP [cytosol] + H2O [cytosol] -> (6Z,9Z,12Z,15Z,18Z)-TPA [extracellular] + ADP [cytosol] + H+ [cytosol] + Pi [cytosol]. MAR00423, encoded by ABCA1.
- (6Z,9Z,12Z,15Z,18Z,21Z)-THA [extracellular] -> (6Z,9Z,12Z,15Z,18Z,21Z)-THA [cytosol]. MAR00372, encoded by SLC27A6 or FABP3 or SLC27A1 or CD36 or SLC27A3 or FABP2 or FABP1 or FABP7 or FABP5 or SLC27A4 or FABP6 or FABP4 or FABP12 or FABP9.
- (6Z,9Z,12Z,15Z,18Z,21Z)-THA [cytosol] + ATP [cytosol] + H2O [cytosol] -> (6Z,9Z,12Z,15Z,18Z,21Z)-THA [extracellular] + ADP [cytosol] + H+ [cytosol] + Pi [cytosol]. MAR00375, encoded by ABCA1.
- (7Z)-octadecenoic acid [extracellular] -> (7Z)-octadecenoic acid [cytosol]. MAR00270, encoded by SLC27A6 or FABP3 or SLC27A1 or CD36 or SLC27A3 or FABP2 or FABP1 or FABP7 or FABP5 or SLC27A4 or FABP6 or FABP4 or FABP12 or FABP9. Closed in the default model.
- (7Z)-octadecenoic acid [cytosol] + ATP [cytosol] + H2O [cytosol] -> (7Z)-octadecenoic acid [extracellular] + ADP [cytosol] + H+ [cytosol] + Pi [cytosol]. MAR00273, encoded by ABCA1.
- (7Z)-tetradecenoic acid [extracellular] -> (7Z)-tetradecenoic acid [cytosol]. MAR00203, encoded by SLC27A6 or FABP3 or SLC27A1 or CD36 or SLC27A3 or FABP2 or FABP1 or FABP7 or FABP5 or SLC27A4 or FABP6 or FABP4 or FABP12 or FABP9.
- (7Z)-tetradecenoic acid [cytosol] + ATP [cytosol] + H2O [cytosol] -> (7Z)-tetradecenoic acid [extracellular] + ADP [cytosol] + H+ [cytosol] + Pi [cytosol]. MAR00207, encoded by ABCA1.
- (9E)-tetradecenoic acid [extracellular] -> (9E)-tetradecenoic acid [cytosol]. MAR00199, encoded by SLC27A6 or FABP3 or SLC27A1 or CD36 or SLC27A3 or FABP2 or FABP1 or FABP7 or FABP5 or SLC27A4 or FABP6 or FABP4 or FABP12 or FABP9. Closed in the default model.
- (9E)-tetradecenoic acid [cytosol] + ATP [cytosol] + H2O [cytosol] -> (9E)-tetradecenoic acid [extracellular] + ADP [cytosol] + H+ [cytosol] + Pi [cytosol]. MAR00202, encoded by ABCA1.
- (9Z,12Z,15Z,18Z)-TTA [extracellular] -> (9Z,12Z,15Z,18Z)-TTA [cytosol]. MAR00416, encoded by SLC27A6 or FABP3 or SLC27A1 or CD36 or SLC27A3 or FABP2 or FABP1 or FABP7 or FABP5 or SLC27A4 or FABP6 or FABP4 or FABP12 or FABP9.
- (9Z,12Z,15Z,18Z)-TTA [cytosol] + ATP [cytosol] + H2O [cytosol] -> (9Z,12Z,15Z,18Z)-TTA [extracellular] + ADP [cytosol] + H+ [cytosol] + Pi [cytosol]. MAR00419, encoded by ABCA1.
- (9Z,12Z,15Z,18Z,21Z)-TPA [extracellular] -> (9Z,12Z,15Z,18Z,21Z)-TPA [cytosol]. MAR00368, encoded by SLC27A6 or FABP3 or SLC27A1 or CD36 or SLC27A3 or FABP2 or FABP1 or FABP7 or FABP5 or SLC27A4 or FABP6 or FABP4 or FABP12 or FABP9.
- (9Z,12Z,15Z,18Z,21Z)-TPA [cytosol] + ATP [cytosol] + H2O [cytosol] -> (9Z,12Z,15Z,18Z,21Z)-TPA [extracellular] + ADP [cytosol] + H+ [cytosol] + Pi [cytosol]. MAR00371, encoded by ABCA1.
- 10,13,16,19-docosatetraenoic acid [extracellular] -> 10,13,16,19-docosatetraenoic acid [cytosol]. MAR00388, encoded by SLC27A6 or FABP3 or SLC27A1 or CD36 or SLC27A3 or FABP2 or FABP1 or FABP7 or FABP5 or SLC27A4 or FABP6 or FABP4 or FABP12 or FABP9.
- 10,13,16,19-docosatetraenoic acid [cytosol] + ATP [cytosol] + H2O [cytosol] -> 10,13,16,19-docosatetraenoic acid [extracellular] + ADP [cytosol] + H+ [cytosol] + Pi [cytosol]. MAR00391, encoded by ABCA1.
- 10,13,16-docosatriynoic acid [extracellular] -> 10,13,16-docosatriynoic acid [cytosol]. MAR00436, encoded by SLC27A6 or FABP3 or SLC27A1 or CD36 or SLC27A3 or FABP2 or FABP1 or FABP7 or FABP5 or SLC27A4 or FABP6 or FABP4 or FABP12 or FABP9. Closed in the default model.
- 10,13,16-docosatriynoic acid [cytosol] + ATP [cytosol] + H2O [cytosol] -> 10,13,16-docosatriynoic acid [extracellular] + ADP [cytosol] + H+ [cytosol] + Pi [cytosol]. MAR00439, encoded by ABCA1.
- 12,15,18,21-tetracosatetraenoic acid [extracellular] -> 12,15,18,21-tetracosatetraenoic acid [cytosol]. MAR00392, encoded by SLC27A6 or FABP3 or SLC27A1 or CD36 or SLC27A3 or FABP2 or FABP1 or FABP7 or FABP5 or SLC27A4 or FABP6 or FABP4 or FABP12 or FABP9. Closed in the default model.
- 12,15,18,21-tetracosatetraenoic acid [cytosol] + ATP [cytosol] + H2O [cytosol] -> 12,15,18,21-tetracosatetraenoic acid [extracellular] + ADP [cytosol] + H+ [cytosol] + Pi [cytosol]. MAR00395, encoded by ABCA1.
- 13,16,19-docosatrienoic acid [extracellular] -> 13,16,19-docosatrienoic acid [cytosol]. MAR00384, encoded by SLC27A6 or FABP3 or SLC27A1 or CD36 or SLC27A3 or FABP2 or FABP1 or FABP7 or FABP5 or SLC27A4 or FABP6 or FABP4 or FABP12 or FABP9.
- 13,16,19-docosatrienoic acid [cytosol] + ATP [cytosol] + H2O [cytosol] -> 13,16,19-docosatrienoic acid [extracellular] + ADP [cytosol] + H+ [cytosol] + Pi [cytosol]. MAR00387, encoded by ABCA1.
- 7-palmitoleic acid [extracellular] -> 7-palmitoleic acid [cytosol]. MAR00232, encoded by SLC27A6 or FABP3 or SLC27A1 or CD36 or SLC27A3 or FABP2 or FABP1 or FABP7 or FABP5 or SLC27A4 or FABP6 or FABP4 or FABP12 or FABP9. Closed in the default model.
- 7-palmitoleic acid [cytosol] + ATP [cytosol] + H2O [cytosol] -> 7-palmitoleic acid [extracellular] + ADP [cytosol] + H+ [cytosol] + Pi [cytosol]. MAR00235, encoded by ABCA1.
- 8,11-eicosadienoic acid [extracellular] -> 8,11-eicosadienoic acid [cytosol]. MAR00300, encoded by SLC27A6 or FABP3 or SLC27A1 or CD36 or SLC27A3 or FABP2 or FABP1 or FABP7 or FABP5 or SLC27A4 or FABP6 or FABP4 or FABP12 or FABP9.
- 8,11-eicosadienoic acid [cytosol] + ATP [cytosol] + H2O [cytosol] -> 8,11-eicosadienoic acid [extracellular] + ADP [cytosol] + H+ [cytosol] + Pi [cytosol]. MAR00303, encoded by ABCA1.
- 9-eicosenoic acid [extracellular] -> 9-eicosenoic acid [cytosol]. MAR00296, encoded by SLC27A6 or FABP3 or SLC27A1 or CD36 or SLC27A3 or FABP2 or FABP1 or FABP7 or FABP5 or SLC27A4 or FABP6 or FABP4 or FABP12 or FABP9.
- 9-eicosenoic acid [cytosol] + ATP [cytosol] + H2O [cytosol] -> 9-eicosenoic acid [extracellular] + ADP [cytosol] + H+ [cytosol] + Pi [cytosol]. MAR00299, encoded by ABCA1.
- 9-heptadecylenic acid [extracellular] -> 9-heptadecylenic acid [cytosol]. MAR00244, encoded by SLC27A6 or FABP3 or SLC27A1 or CD36 or SLC27A3 or FABP2 or FABP1 or FABP7 or FABP5 or SLC27A4 or FABP6 or FABP4 or FABP12 or FABP9.
- 9-heptadecylenic acid [cytosol] + ATP [cytosol] + H2O [cytosol] -> 9-heptadecylenic acid [extracellular] + ADP [cytosol] + H+ [cytosol] + Pi [cytosol]. MAR00247, encoded by ABCA1.
- adrenic acid [extracellular] -> adrenic acid [cytosol]. MAR00412, encoded by SLC27A6 or FABP3 or SLC27A1 or CD36 or SLC27A3 or FABP2 or FABP1 or FABP7 or FABP5 or SLC27A4 or FABP6 or FABP4 or FABP12 or FABP9. Closed in the default model.
- adrenic acid [cytosol] + ATP [cytosol] + H2O [cytosol] -> ADP [cytosol] + adrenic acid [extracellular] + H+ [cytosol] + Pi [cytosol]. MAR00415, encoded by ABCA1.
- adrenic acid [extracellular] + Na+ [extracellular] -> adrenic acid [cytosol] + Na+ [cytosol]. MAR08944 (EC 6.2.1.-), encoded by SLC27A6 or SLC27A1 or SLC27A3 or SLC27A4. Closed in the default model.
- behenic acid [extracellular] -> behenic acid [cytosol]. MAR00312, encoded by SLC27A6 or FABP3 or SLC27A1 or CD36 or SLC27A3 or FABP2 or FABP1 or FABP7 or FABP5 or SLC27A4 or FABP6 or FABP4 or FABP12 or FABP9.
- ATP [cytosol] + behenic acid [cytosol] + H2O [cytosol] -> ADP [cytosol] + behenic acid [extracellular] + H+ [cytosol] + Pi [cytosol]. MAR00317, encoded by ABCA1.
- cerotic acid [extracellular] -> cerotic acid [cytosol]. MAR00340, encoded by SLC27A6 or FABP3 or SLC27A1 or CD36 or SLC27A3 or FABP2 or FABP1 or FABP7 or FABP5 or SLC27A4 or FABP6 or FABP4 or FABP12 or FABP9.
- ATP [cytosol] + cerotic acid [cytosol] + H2O [cytosol] -> ADP [cytosol] + cerotic acid [extracellular] + H+ [cytosol] + Pi [cytosol]. MAR00343, encoded by ABCA1.
- cis-cetoleic acid [extracellular] -> cis-cetoleic acid [cytosol]. MAR00322, encoded by SLC27A6 or FABP3 or SLC27A1 or CD36 or SLC27A3 or FABP2 or FABP1 or FABP7 or FABP5 or SLC27A4 or FABP6 or FABP4 or FABP12 or FABP9.
- ATP [cytosol] + cis-cetoleic acid [cytosol] + H2O [cytosol] -> ADP [cytosol] + cis-cetoleic acid [extracellular] + H+ [cytosol] + Pi [cytosol]. MAR00325, encoded by ABCA1.
- cis-erucic acid [extracellular] -> cis-erucic acid [cytosol]. MAR00318, encoded by SLC27A6 or FABP3 or SLC27A1 or CD36 or SLC27A3 or FABP2 or FABP1 or FABP7 or FABP5 or SLC27A4 or FABP6 or FABP4 or FABP12 or FABP9.
- ATP [cytosol] + cis-erucic acid [cytosol] + H2O [cytosol] -> ADP [cytosol] + cis-erucic acid [extracellular] + H+ [cytosol] + Pi [cytosol]. MAR00321, encoded by ABCA1.
- cis-gondoic acid [extracellular] -> cis-gondoic acid [cytosol]. MAR00292, encoded by SLC27A6 or FABP3 or SLC27A1 or CD36 or SLC27A3 or FABP2 or FABP1 or FABP7 or FABP5 or SLC27A4 or FABP6 or FABP4 or FABP12 or FABP9.
- ATP [cytosol] + cis-gondoic acid [cytosol] + H2O [cytosol] -> ADP [cytosol] + cis-gondoic acid [extracellular] + H+ [cytosol] + Pi [cytosol]. MAR00295, encoded by ABCA1.
- ATP [cytosol] + cis-gondoic acid [extracellular] + H2O [cytosol] -> ADP [cytosol] + cis-gondoic acid [cytosol] + H+ [cytosol] + Pi [cytosol]. Transport of 11-Cis-Eicosenoate, Active, encoded by SLC27A5 or SLC27A6 or SLC27A1 or SLC27A2 or SLC27A3 or SLC27A4. PMID 16868315, 17901542, 16357361, 17495600. Closed in the default model.
- cis-vaccenic acid [extracellular] -> cis-vaccenic acid [cytosol]. MAR00258, encoded by SLC27A6 or FABP3 or SLC27A1 or CD36 or SLC27A3 or FABP2 or FABP1 or FABP7 or FABP5 or SLC27A4 or FABP6 or FABP4 or FABP12 or FABP9.
- ATP [cytosol] + cis-vaccenic acid [cytosol] + H2O [cytosol] -> ADP [cytosol] + cis-vaccenic acid [extracellular] + H+ [cytosol] + Pi [cytosol]. MAR00261, encoded by ABCA1.
- DHA [extracellular] -> DHA [cytosol]. MAR00376, encoded by SLC27A6 or FABP3 or SLC27A1 or CD36 or SLC27A3 or FABP2 or FABP1 or FABP7 or FABP5 or SLC27A4 or FABP6 or FABP4 or FABP12 or FABP9.
- ATP [cytosol] + DHA [cytosol] + H2O [cytosol] -> ADP [cytosol] + DHA [extracellular] + H+ [cytosol] + Pi [cytosol]. MAR00379, encoded by ABCA1.
- DHA [extracellular] + Na+ [extracellular] -> DHA [cytosol] + Na+ [cytosol]. MAR08945 (EC 6.2.1.-), encoded by SLC27A6 or SLC27A1 or SLC27A3 or SLC27A4. Closed in the default model.
- DPA [extracellular] -> DPA [cytosol]. MAR00364, encoded by SLC27A6 or FABP3 or SLC27A1 or CD36 or SLC27A3 or FABP2 or FABP1 or FABP7 or FABP5 or SLC27A4 or FABP6 or FABP4 or FABP12 or FABP9. Closed in the default model.
- ATP [cytosol] + DPA [cytosol] + H2O [cytosol] -> ADP [cytosol] + DPA [extracellular] + H+ [cytosol] + Pi [cytosol]. MAR00367, encoded by ABCA1.
- eicosanoate [extracellular] -> eicosanoate [cytosol]. MAR00282, encoded by SLC27A6 or FABP3 or SLC27A1 or CD36 or SLC27A3 or FABP2 or FABP1 or FABP7 or FABP5 or SLC27A4 or FABP6 or FABP4 or FABP12 or FABP9. Closed in the default model.
- ATP [cytosol] + eicosanoate [cytosol] + H2O [cytosol] -> ADP [cytosol] + eicosanoate [extracellular] + H+ [cytosol] + Pi [cytosol]. MAR00287, encoded by ABCA1.
- eicosanoate [extracellular] + Na+ [extracellular] -> eicosanoate [cytosol] + Na+ [cytosol]. MAR08942 (EC 6.2.1.-), encoded by SLC27A6 or SLC27A1 or SLC27A3 or SLC27A4. Closed in the default model.
- ATP [cytosol] + CoA [cytosol] + eicosanoate [extracellular] -> AMP [cytosol] + eicosanoyl-CoA [cytosol] + PPi [cytosol]. Uptake of Arachidate, no gene assigned. PMID 10518211, 20086080, 12856180, 26635907.
- eicosanoyl-CoA [cytosol] <-> eicosanoyl-CoA [peroxisome]. Fatty Acid Intracellular Transport, no gene assigned.
- elaidate [extracellular] -> elaidate [cytosol]. MAR00266, encoded by SLC27A6 or FABP3 or SLC27A1 or CD36 or SLC27A3 or FABP2 or FABP1 or FABP7 or FABP5 or SLC27A4 or FABP6 or FABP4 or FABP12 or FABP9. PMID 12856180, 12883891, 11023036, 1554704, 18021224, 4553030, 793184, 8725559, 8781017, 12739169. Closed in the default model.
- ATP [cytosol] + elaidate [cytosol] + H2O [cytosol] -> ADP [cytosol] + elaidate [extracellular] + H+ [cytosol] + Pi [cytosol]. MAR00269, encoded by ABCA1. PMID 16858612.
- EPA [extracellular] -> EPA [cytosol]. MAR00360, encoded by SLC27A6 or FABP3 or SLC27A1 or CD36 or SLC27A3 or FABP2 or FABP1 or FABP7 or FABP5 or SLC27A4 or FABP6 or FABP4 or FABP12 or FABP9.
- ATP [cytosol] + EPA [cytosol] + H2O [cytosol] -> ADP [cytosol] + EPA [extracellular] + H+ [cytosol] + Pi [cytosol]. MAR00363, encoded by ABCA1.
- EPA [cytosol] <-> EPA [peroxisome]. MAR02575, no gene assigned.
- EPA [cytosol] <-> EPA [nucleus]. MAR02564, no gene assigned.
- EPA + H+ + NADPH + O2 -> (18R)-HEPE + H2O + NADP+ in the cytosol. MAR02585 (EC 1.14.99.1), encoded by PTGS2 or PTGS1.
- (18R)-HEPE [cytosol] + ATP [cytosol] + H2O [cytosol] -> ADP [cytosol] + H+ [cytosol] + Pi [cytosol] + (18R)-HEPE [extracellular]. Transport (ATP-Dependent) into Extracellular Space (EC 3.6.3.44), encoded by ABCC1 or ABCC4. PMID 18353444, 23945567.
- EPA [cytosol] <-> EPA [endoplasmic reticulum]. MAR02569, no gene assigned.
- henicosanoic acid [extracellular] -> henicosanoic acid [cytosol]. MAR00308, encoded by SLC27A6 or FABP3 or SLC27A1 or CD36 or SLC27A3 or FABP2 or FABP1 or FABP7 or FABP5 or SLC27A4 or FABP6 or FABP4 or FABP12 or FABP9.
- ATP [cytosol] + H2O [cytosol] + henicosanoic acid [cytosol] -> ADP [cytosol] + H+ [cytosol] + henicosanoic acid [extracellular] + Pi [cytosol]. MAR00311, encoded by ABCA1.
- lauric acid [extracellular] -> lauric acid [cytosol]. MAR00187, encoded by SLC27A6 or FABP3 or SLC27A1 or CD36 or SLC27A3 or FABP2 or FABP1 or FABP7 or FABP5 or SLC27A4 or FABP6 or FABP4 or FABP12 or FABP9. PMID 12856180, 12883891, 11023036, 1554704, 18021224, 4553030, 793184, 8725559, 8781017, 12739169. Closed in the default model.
- ATP [cytosol] + H2O [cytosol] + lauric acid [cytosol] -> ADP [cytosol] + H+ [cytosol] + lauric acid [extracellular] + Pi [cytosol]. MAR00190, encoded by CA12 or CA2 or CA9 or CA14 or CA6 or CA1 or NAE1 or CA3 or ABCA1 or AP1G1 or CA4 or CA7 or CA5B or CA5A or CA8 or CA13. PMID 16858612.
- lignocerate [extracellular] -> lignocerate [cytosol]. MAR00330, encoded by SLC27A6 or FABP3 or SLC27A1 or CD36 or SLC27A3 or FABP2 or FABP1 or FABP7 or FABP5 or SLC27A4 or FABP6 or FABP4 or FABP12 or FABP9. PMID 12856180, 12883891, 11023036, 1554704, 18021224, 4553030, 793184, 8725559, 8781017, 12739169. Closed in the default model.
- ATP [cytosol] + H2O [cytosol] + lignocerate [cytosol] -> ADP [cytosol] + H+ [cytosol] + lignocerate [extracellular] + Pi [cytosol]. MAR00335, encoded by ABCA1. PMID 16858612.
- lignocerate [extracellular] + Na+ [extracellular] -> lignocerate [cytosol] + Na+ [cytosol]. MAR08946 (EC 6.2.1.-), encoded by SLC27A6 or SLC27A1 or SLC27A3 or SLC27A4. Closed in the default model.
- ATP [cytosol] + CoA [cytosol] + lignocerate [extracellular] -> AMP [cytosol] + PPi [cytosol] + tetracosanoyl-CoA [cytosol]. Lignocerate Transport by FATP, encoded by SLC27A1 or SLC27A2.
- tetracosanoyl-CoA [cytosol] <-> tetracosanoyl-CoA [peroxisome]. MAR03019, encoded by ABCD1.
- ATP [cytosol] + H2O [cytosol] + tetracosanoyl-CoA [cytosol] -> ADP [cytosol] + H+ [cytosol] + Pi [cytosol] + tetracosanoyl-CoA [peroxisome]. Transport of Lignocericyl Coenzyme A from Cytosol to Peroxisome., encoded by ABCD1 and ABCD2. PMID 17039367, 11248239, 18854420.
- linoleate [extracellular] -> linoleate [cytosol]. MAR00396, encoded by SLC27A6 or FABP3 or SLC27A1 or CD36 or SLC27A3 or FABP2 or FABP1 or FABP7 or FABP5 or SLC27A4 or FABP6 or FABP4 or FABP12 or FABP9. PMID 12883891, 12856180, 11023036, 1554704, 18021224, 4553030, 793184, 8725559, 8781017, 12739169. Closed in the default model.
- ATP [cytosol] + H2O [cytosol] + linoleate [cytosol] -> ADP [cytosol] + H+ [cytosol] + linoleate [extracellular] + Pi [cytosol]. MAR00399, encoded by ABCA1. PMID 16858612.
- ATP [cytosol] + CoA [cytosol] + linoleate [extracellular] -> AMP [cytosol] + linoleoyl-CoA [cytosol] + PPi [cytosol]. Uptake of Linoleic Acid, encoded by SLC27A4. PMID 10518211, 20086080, 12856180, 26635907. Closed in the default model.
- ATP [cytosol] + H2O [cytosol] + linoleoyl-CoA [cytosol] -> ADP [cytosol] + H+ [cytosol] + linoleoyl-CoA [peroxisome] + Pi [cytosol]. MAR03013, encoded by IDH3G or PDZD4 or ABCD1 or SLC6A8 or PNCK or DUSP9 or SSR4 or SRPK3 or BCAP31 or PLXNB3 or L1CAM. PMID 18619829.
- linoleoyl-CoA [cytosol] -> linoleoyl-CoA [endoplasmic reticulum]. Transport Reaction (EC 2.3.1.15), no gene assigned. PMID 17466261. Closed in the default model.
- margaric acid [extracellular] -> margaric acid [cytosol]. MAR00236, encoded by SLC27A6 or FABP3 or SLC27A1 or CD36 or SLC27A3 or FABP2 or FABP1 or FABP7 or FABP5 or SLC27A4 or FABP6 or FABP4 or FABP12 or FABP9.
- ATP [cytosol] + H2O [cytosol] + margaric acid [cytosol] -> ADP [cytosol] + H+ [cytosol] + margaric acid [extracellular] + Pi [cytosol]. MAR00239, encoded by ABCA1.
- mead acid [extracellular] -> mead acid [cytosol]. MAR00304, encoded by SLC27A6 or FABP3 or SLC27A1 or CD36 or SLC27A3 or FABP2 or FABP1 or FABP7 or FABP5 or SLC27A4 or FABP6 or FABP4 or FABP12 or FABP9.